One subsystem of 1496.6008 (emmamglass/ProbioticsAndWomensHealth), a genome-scale metabolic model of Clostridioides difficile: 8 reactions and 19 genes.
The model file names no subsystems; reactions are grouped by the subsystem or pathway that their identifiers have in BiGG, VMH, KEGG or MetaCyc, so a group may be only a fragment of its pathway.
Identifiers like cdf:CD630_03340 are KEGG genes, often of other species, which seem to stand in for this genome's matching genes.

- Butanal + NAD + CoA <-> NADH + H+ + Butyryl-CoA in the cytosol. butanal dehydrogenase (EC 1.2.1.10, 1.2.1.57, 1.2.1.87), encoded by cdf:CD630_03340 or pdc:CDIF630_02121 or pdc:CDIF630_03250.
- Butyryl-CoA + Phosphate <-> Butanoylphosphate + CoA in the cytosol. Butanoyl-Coa:Phosphate Butanoyltransferase (EC 2.3.1.19), encoded by cdf:CD630_01120 or cni:Calni_0776 or cdf:CD630_07150 or ddf:DEFDS_1240 or cdf:CD630_24250.
- ATP + Butyrate <-> ADP + Butanoylphosphate in the cytosol. Atp:Butanoate 1-Phosphotransferase (EC 2.7.2.7), encoded by cdf:CD630_24260 or cdf:CD630_01130 or cdf:CD630_23790.
- Acetate + Butyryl-CoA <-> Butyrate + Acetyl-CoA in the cytosol. Butanoyl-CoA:acetate CoA-transferase (EC 2.8.3.8), encoded by cdc:CD196_2518 or cdf:CD630_26780.
- 4-Hydroxybutanoate + Acetyl-CoA <-> Acetate + 4-Hydroxybutyryl-CoA in the cytosol. RXN-8889 (EC 2.8.3.-), encoded by ctyk:CTK_C07660 or med:MELS_0437 or cdf:CD630_23390.
- NADPH + H+ + Succinyl-CoA <-> NADP + CoA + 4-Oxobutanoate in the cytosol. Succinate-Semialdehyde:Nadp+ Oxidoreductase (Coa-Acylating) (EC 1.2.1.76), encoded by cdf:CD630_23420.
- 4-Oxobutanoate + NADH + H+ <-> NAD + 4-Hydroxybutanoate in the cytosol. 4-Hydroxybutanoate:NAD+ oxidoreductase (EC 1.1.1.61, 1.2.1.16), encoded by cdc:CD196_2181.
- 3-Butenoyl-CoA <-> Crotonyl-CoA in the cytosol. Vinylacetyl-CoA delta3-delta2-isomerase (EC 5.3.3.3), encoded by cdf:CD630_23410.

Subsystem: Butanoate metabolism